One subsystem of lane121s003962_megahit (franciscozorrilla/soil_auxo), a genome-scale metabolic model of an organism or community that the file does not name: 3 reactions and 4 genes.
The model file names no subsystems; reactions are grouped by the subsystem or pathway that their identifiers have in BiGG, VMH, KEGG or MetaCyc, so a group may be only a fragment of its pathway.

1. Betaine-aldehyde dehydrogenase, EC 1.2.1.8
   Betaine aldehyde + H2O + NAD+ -> Glycine betaine + 2 H+ + NADH  (cytosol)
   Genes: k141_463_flag_1_multi_4_0000_len_4653_3 or k141_792_flag_1_multi_5_0000_len_8247_2

2. Glycine-cleavage complex, EC 1.4.4.2
   Glycine + H+ + Lipoylprotein S2X -> S Aminomethyldihydrolipoylprotein CH6NS2X + CO2  (cytosol)

3. 2-Oxobutanoate dehydrogenase, cytosolic
   2-Oxobutanoate + CoA + NAD+ -> CO2 + NADH + Propanoyl-CoA  (cytosol)
   Genes: k141_1393_flag_1_multi_5_0000_len_5960_3 or (k141_1393_flag_1_multi_5_0000_len_5960_3 and k141_592_flag_1_multi_4_0000_len_5273_2)

Genes: k141_463_flag_1_multi_4_0000_len_4653_3, k141_792_flag_1_multi_5_0000_len_8247_2, k141_1393_flag_1_multi_5_0000_len_5960_3, k141_592_flag_1_multi_4_0000_len_5273_2

Subsystem: Glycine, serine and threonine metabolism